KBase model GCF_000010125.1: Transport, extracellular
Organism: Staphylococcus saprophyticus subsp. saprophyticus ATCC 15305 = NCTC 7292
5 reactions and 6 genes.
The model file names no subsystems; reactions are grouped by the subsystem or pathway that their identifiers have in BiGG, VMH, KEGG or MetaCyc, so a group may be only a fragment of its pathway.

reaction | equation | compartment | EC | gene rule | PMID
rxn05221_c0: Na+/Proline-L symporter | L-Proline [extracellular space] + Na+ [extracellular space] ⇌ L-Proline [cytosol] + Na+ [cytosol] | several | - | putP [SSP_RS04410] or putP [SSP_RS01950] | -
rxn05602_c0: L-lactate reversible transport via proton symport | H+ [extracellular space] + L-Lactate [extracellular space] ⇌ H+ [cytosol] + L-Lactate [cytosol] | several | - | SSP_RS02605 and SSP_RS01120 and SSP_RS00430 | -
rxn09674_c0: L-lysine reversible transport via proton symport | L-Lysine [extracellular space] + H+ [extracellular space] ⇌ L-Lysine [cytosol] + H+ [cytosol] | several | - | SSP_RS05545 | -
rxn05313_c0: phosphate transport in/out via three Na+ symporter | Phosphate [extracellular space] + 3 Na+ [extracellular space] ⇌ Phosphate [cytosol] + 3 Na+ [cytosol] | several | 2.A.58.-.- | SSP_RS02510 | -
rxn05514_c0: calcium transport in/out via proton antiporter | Ca2+ [extracellular space] + H+ [cytosol] → Ca2+ [cytosol] + H+ [extracellular space] | several | 2.A.19.-.- | - | -